A KEGG organism pathway
Organism: Faecalibacterium prausnitzii L2-6 (Prokaryotes > Bacteria > Clostridia > Faecalibacterium)
The steps and any description are KEGG's general ones. This genome's genes are matched to them by orthology.

[Reaction sequence 1]
(1) Pyruvate => (S)-2-Acetolactate. (S)-2-Acetolactate + CO2 <=> 2 Pyruvate (R00226, EC 2.2.1.6). Catalysed by acetolactate synthase I/II/III large subunit: FP2_25730, FP2_31050; acetolactate synthase I/III small subunit: FP2_25740.
(2) (S)-2-Acetolactate <=> 3-Hydroxy-3-methyl-2-oxobutanoic acid (R05071, EC 1.1.1.86). Catalysed by ketol-acid reductoisomerase: FP2_25750.
(3) 3-Hydroxy-3-methyl-2-oxobutanoic acid => (R)-2,3-Dihydroxy-3-methylbutanoate. (R)-2,3-Dihydroxy-3-methylbutanoate + NADP+ <=> 3-Hydroxy-3-methyl-2-oxobutanoic acid + NADPH + H+ (R04440, EC 1.1.1.86). Catalysed by ketol-acid reductoisomerase: FP2_25750.
- Alternative to steps 2-3: (S)-2-Acetolactate => (R)-2,3-Dihydroxy-3-methylbutanoate. (R)-2,3-Dihydroxy-3-methylbutanoate + NADP+ <=> (S)-2-Acetolactate + NADPH + H+ (R04439, EC 1.1.1.86). Catalysed by ketol-acid reductoisomerase: FP2_25750.
(4) (R)-2,3-Dihydroxy-3-methylbutanoate => 3-Methyl-2-oxobutanoic acid. (R)-2,3-Dihydroxy-3-methylbutanoate <=> 3-Methyl-2-oxobutanoic acid + H2O (R04441, EC 4.2.1.9). Catalysed by dihydroxy-acid dehydratase: FP2_24910, FP2_25760.
(5) 3-Methyl-2-oxobutanoic acid <=> L-Valine. L-Valine + 2-Oxoglutarate <=> 3-Methyl-2-oxobutanoic acid + L-Glutamate (R01214, EC 2.6.1.42). Catalysed by branched-chain amino acid aminotransferase: FP2_28020.
(6) New starting compound: 2-Oxobutanoate => (S)-2-Aceto-2-hydroxybutanoate. Pyruvate + 2-Oxobutanoate <=> (S)-2-Aceto-2-hydroxybutanoate + CO2 (R08648, EC 2.2.1.6). Catalysed by acetolactate synthase I/II/III large subunit: FP2_25730, FP2_31050; acetolactate synthase I/III small subunit: FP2_25740.
(7) (S)-2-Aceto-2-hydroxybutanoate <=> (R)-3-Hydroxy-3-methyl-2-oxopentanoate (R05069, EC 1.1.1.86). Catalysed by ketol-acid reductoisomerase: FP2_25750.
(8) (R)-3-Hydroxy-3-methyl-2-oxopentanoate => (R)-2,3-Dihydroxy-3-methylpentanoate. (R)-2,3-Dihydroxy-3-methylpentanoate + NADP+ <=> (R)-3-Hydroxy-3-methyl-2-oxopentanoate + NADPH + H+ (R05068, EC 1.1.1.86). Catalysed by ketol-acid reductoisomerase: FP2_25750.
(9) (R)-2,3-Dihydroxy-3-methylpentanoate => (S)-3-Methyl-2-oxopentanoic acid. (R)-2,3-Dihydroxy-3-methylpentanoate <=> (S)-3-Methyl-2-oxopentanoic acid + H2O (R05070, EC 4.2.1.9). Catalysed by dihydroxy-acid dehydratase: FP2_24910, FP2_25760.
(10) (S)-3-Methyl-2-oxopentanoic acid <=> L-Isoleucine. L-Isoleucine + 2-Oxoglutarate <=> (S)-3-Methyl-2-oxopentanoic acid + L-Glutamate (R02199, EC 2.6.1.42). Catalysed by branched-chain amino acid aminotransferase: FP2_28020.

[Reaction sequence 2]
(1) L-Aspartate => 4-Phospho-L-aspartate. ATP + L-Aspartate <=> ADP + 4-Phospho-L-aspartate (R00480, EC 2.7.2.4). Catalysed by aspartate kinase: FP2_05710.
(2) 4-Phospho-L-aspartate => L-Aspartate 4-semialdehyde. L-Aspartate 4-semialdehyde + Orthophosphate + NADP+ <=> 4-Phospho-L-aspartate + NADPH + H+ (R02291, EC 1.2.1.11). Catalysed by aspartate-semialdehyde dehydrogenase: FP2_07870.
(3) L-Aspartate 4-semialdehyde => (2S,4S)-4-Hydroxy-2,3,4,5-tetrahydrodipicolinate. L-Aspartate 4-semialdehyde + Pyruvate <=> (2S,4S)-4-Hydroxy-2,3,4,5-tetrahydrodipicolinate + H2O (R10147, EC 4.3.3.7). Catalysed by 4-hydroxy-tetrahydrodipicolinate synthase: FP2_07860.
(4) (2S,4S)-4-Hydroxy-2,3,4,5-tetrahydrodipicolinate => 2,3,4,5-Tetrahydrodipicolinate. 2,3,4,5-Tetrahydrodipicolinate + NAD+ + H2O <=> (2S,4S)-4-Hydroxy-2,3,4,5-tetrahydrodipicolinate + NADH + H+ (R04198, EC 1.17.1.8). Catalysed by 4-hydroxy-tetrahydrodipicolinate reductase: FP2_07850. Alternatively: 2,3,4,5-Tetrahydrodipicolinate + NADP+ + H2O <=> (2S,4S)-4-Hydroxy-2,3,4,5-tetrahydrodipicolinate + NADPH + H+ (R04199, EC 1.17.1.8). Catalysed by 4-hydroxy-tetrahydrodipicolinate reductase: FP2_07850.
(5) 2,3,4,5-Tetrahydrodipicolinate => LL-2,6-Diaminoheptanedioate. LL-2,6-Diaminoheptanedioate + 2-Oxoglutarate <=> 2,3,4,5-Tetrahydrodipicolinate + L-Glutamate + H2O (R07613, EC 2.6.1.83). Catalysed by LL-diaminopimelate aminotransferase: FP2_15790.
(6) LL-2,6-Diaminoheptanedioate <=> meso-2,6-Diaminoheptanedioate (R02735, EC 5.1.1.7). Catalysed by diaminopimelate epimerase: FP2_15800.
(7) meso-2,6-Diaminoheptanedioate => L-Lysine. meso-2,6-Diaminoheptanedioate <=> L-Lysine + CO2 (R00451, EC 4.1.1.20). Catalysed by diaminopimelate decarboxylase: FP2_19340.

[Reaction sequence 3]
(1) Glycerone phosphate <=> D-Glyceraldehyde 3-phosphate. D-Glyceraldehyde 3-phosphate <=> Glycerone phosphate (R01015, EC 5.3.1.1). Catalysed by triosephosphate isomerase (TIM): FP2_02560.
(2) D-Glyceraldehyde 3-phosphate <=> 3-Phospho-D-glyceroyl phosphate. D-Glyceraldehyde 3-phosphate + Orthophosphate + NAD+ <=> 3-Phospho-D-glyceroyl phosphate + NADH + H+ (R01061, EC 1.2.1.12). Catalysed by glyceraldehyde 3-phosphate dehydrogenase (phosphorylating): FP2_02530.
(3) 3-Phospho-D-glyceroyl phosphate <=> 3-Phospho-D-glycerate. ATP + 3-Phospho-D-glycerate <=> ADP + 3-Phospho-D-glyceroyl phosphate (R01512, EC 2.7.2.3). Catalysed by phosphoglycerate kinase: FP2_02550.
(4) 3-Phospho-D-glycerate <=> 2-Phospho-D-glycerate. 2-Phospho-D-glycerate <=> 3-Phospho-D-glycerate (R01518, EC 5.4.2.12). Catalysed by 2,3-bisphosphoglycerate-independent phosphoglycerate mutase: FP2_02570.
(5) 2-Phospho-D-glycerate <=> Phosphoenolpyruvate. 2-Phospho-D-glycerate <=> Phosphoenolpyruvate + H2O (R00658, EC 4.2.1.11). Catalysed by enolase 1/2/3: FP2_24770.
(6) Phosphoenolpyruvate => Pyruvate. ATP + Pyruvate <=> ADP + Phosphoenolpyruvate (R00200, EC 2.7.1.40). Catalysed by pyruvate kinase: FP2_09760.

[Reaction sequence 4]
(1) L-Aspartate => 4-Phospho-L-aspartate. Reaction R00480 (FP2_05710), as in step 1 of reaction sequence 2.
(2) 4-Phospho-L-aspartate => L-Aspartate 4-semialdehyde. Reaction R02291 (FP2_07870), as in step 2 of reaction sequence 2.
(3) L-Aspartate 4-semialdehyde => L-Homoserine. L-Homoserine + NAD+ <=> L-Aspartate 4-semialdehyde + NADH + H+ (R01773, EC 1.1.1.3). Catalysed by homoserine dehydrogenase: FP2_05690. Alternatively: L-Homoserine + NADP+ <=> L-Aspartate 4-semialdehyde + NADPH + H+ (R01775, EC 1.1.1.3). Catalysed by homoserine dehydrogenase: FP2_05690.
(4) L-Homoserine => O-Phospho-L-homoserine. ATP + L-Homoserine <=> ADP + O-Phospho-L-homoserine (R01771, EC 2.7.1.39). Catalysed by homoserine kinase: FP2_05700.
(5) O-Phospho-L-homoserine => L-Threonine. O-Phospho-L-homoserine + H2O <=> L-Threonine + Orthophosphate (R01466, EC 4.2.3.1). Catalysed by threonine synthase: FP2_07380.

[Reaction sequence 5]
(1) L-Glutamate => N-Acetyl-L-glutamate. Acetyl-CoA + L-Glutamate <=> CoA + N-Acetyl-L-glutamate (R00259, EC 2.3.1.1). Catalysed by glutamate N-acetyltransferase / amino-acid N-acetyltransferase: FP2_28130.
(2) N-Acetyl-L-glutamate => N-Acetyl-L-glutamate 5-phosphate. ATP + N-Acetyl-L-glutamate <=> ADP + N-Acetyl-L-glutamate 5-phosphate (R02649, EC 2.7.2.8). Catalysed by acetylglutamate kinase: FP2_28140.
(3) N-Acetyl-L-glutamate 5-phosphate => N-Acetyl-L-glutamate 5-semialdehyde. N-Acetyl-L-glutamate 5-semialdehyde + Orthophosphate + NADP+ <=> N-Acetyl-L-glutamate 5-phosphate + NADPH + H+ (R03443, EC 1.2.1.38). Catalysed by N-acetyl-gamma-glutamyl-phosphate reductase: FP2_28120.
(4) N-Acetyl-L-glutamate 5-semialdehyde => N-Acetylornithine. N-Acetylornithine + 2-Oxoglutarate <=> N-Acetyl-L-glutamate 5-semialdehyde + L-Glutamate (R02283, EC 2.6.1.11). Catalysed by acetylornithine/N-succinyldiaminopimelate aminotransferase: FP2_28160.
(5) N-Acetylornithine => L-Ornithine. N-Acetylornithine + L-Glutamate <=> L-Ornithine + N-Acetyl-L-glutamate (R02282, EC 2.3.1.35). Catalysed by glutamate N-acetyltransferase / amino-acid N-acetyltransferase: FP2_28130.

[Reaction sequence 6]
(1) L-Glutamate => L-Glutamyl 5-phosphate. ATP + L-Glutamate <=> ADP + L-Glutamyl 5-phosphate (R00239, EC 2.7.2.11). Catalysed by glutamate 5-kinase: FP2_20670.
(2) L-Glutamyl 5-phosphate => L-Glutamate 5-semialdehyde. L-Glutamate 5-semialdehyde + Orthophosphate + NADP+ <=> L-Glutamyl 5-phosphate + NADPH + H+ (R03313, EC 1.2.1.41). Catalysed by glutamate-5-semialdehyde dehydrogenase: FP2_20680.
(3) L-Glutamate 5-semialdehyde => (S)-1-Pyrroline-5-carboxylate. L-Glutamate 5-semialdehyde <=> (S)-1-Pyrroline-5-carboxylate + H2O (R03314). Non-enzymatic.
(4) (S)-1-Pyrroline-5-carboxylate => L-Proline. L-Proline + NADP+ <=> (S)-1-Pyrroline-5-carboxylate + NADPH + H+ (R01251, EC 1.5.1.2). Catalysed by pyrroline-5-carboxylate reductase: FP2_20660.

[Reaction sequence 7]
(1) Carbamoyl phosphate + L-Ornithine => L-Citrulline. Carbamoyl phosphate + L-Ornithine <=> Orthophosphate + L-Citrulline (R01398, EC 2.1.3.3). Catalysed by ornithine carbamoyltransferase: FP2_23850, FP2_28170.
(2) L-Citrulline + L-Aspartate => N-(L-Arginino)succinate. ATP + L-Citrulline + L-Aspartate <=> AMP + Diphosphate + N-(L-Arginino)succinate (R01954, EC 6.3.4.5). Catalysed by argininosuccinate synthase: FP2_28090.
(3) N-(L-Arginino)succinate => L-Arginine + Fumarate. N-(L-Arginino)succinate <=> Fumarate + L-Arginine (R01086, EC 4.3.2.1). Catalysed by argininosuccinate lyase: FP2_28110.

[Reaction sequence 8]
(1) L-Serine => O-Acetyl-L-serine. L-Serine + Acetyl-CoA <=> O-Acetyl-L-serine + CoA (R00586, EC 2.3.1.30). Catalysed by serine O-acetyltransferase: FP2_15350.
(2) O-Acetyl-L-serine + Hydrogen sulfide => L-Cysteine. O-Acetyl-L-serine + Hydrogen sulfide <=> L-Cysteine + Acetate (R00897, EC 2.5.1.47). Catalysed by cysteine synthase: FP2_22970.

[Reaction sequence 9 (genes listed for only part of it)]
(1) L-Aspartate => 4-Phospho-L-aspartate. Reaction R00480 (FP2_05710), as in step 1 of reaction sequence 2.
(2) 4-Phospho-L-aspartate => L-Aspartate 4-semialdehyde. Reaction R02291 (FP2_07870), as in step 2 of reaction sequence 2.
(3) L-Aspartate 4-semialdehyde => L-Homoserine. Reaction R01773 (FP2_05690), as in step 3 of reaction sequence 4. Alternatively: Reaction R01775 (FP2_05690), as in step 3 of reaction sequence 4.
(4) L-Homoserine => O-Succinyl-L-homoserine. Succinyl-CoA + L-Homoserine <=> CoA + O-Succinyl-L-homoserine (R01777, EC 2.3.1.46). Catalysed by homoserine O-succinyltransferase/O-acetyltransferase: FP2_30410.
(5) O-Succinyl-L-homoserine => L-Cystathionine. Reaction R03260. No gene is listed for this step.
(6) From the product of step 3: L-Homoserine => O-Phospho-L-homoserine. Reaction R01771 (FP2_05700), as in step 4 of reaction sequence 4.
(7) O-Phospho-L-homoserine => L-Cystathionine. Reaction R13363. No gene is listed for this step.
(8) L-Cystathionine => L-Homocysteine. Reaction R01286. No gene is listed for this step.
(9) L-Homocysteine => L-Methionine. 5-Methyltetrahydrofolate + L-Homocysteine <=> Tetrahydrofolate + L-Methionine (R00946, EC 2.1.1.13). Catalysed by methionine synthase / methylenetetrahydrofolate reductase (NADH): FP2_27030.

[Reaction sequence 10 (genes listed for only part of it)]
(1) Phosphoenolpyruvate + D-Erythrose 4-phosphate => 2-Dehydro-3-deoxy-D-arabino-heptonate 7-phosphate. Phosphoenolpyruvate + D-Erythrose 4-phosphate + H2O <=> 2-Dehydro-3-deoxy-D-arabino-heptonate 7-phosphate + Orthophosphate (R01826, EC 2.5.1.54). Catalysed by 3-deoxy-7-phosphoheptulonate synthase: FP2_01430, FP2_11890.
(2) 2-Dehydro-3-deoxy-D-arabino-heptonate 7-phosphate => 3-Dehydroquinate. 2-Dehydro-3-deoxy-D-arabino-heptonate 7-phosphate <=> 3-Dehydroquinate + Orthophosphate (R03083, EC 4.2.3.4). Catalysed by 3-dehydroquinate synthase: FP2_11930.
(3) 3-Dehydroquinate => 3-Dehydroshikimate. 3-Dehydroquinate <=> 3-Dehydroshikimate + H2O (R03084, EC 4.2.1.10). Catalysed by 3-dehydroquinate dehydratase I: FP2_31060; 3-dehydroquinate dehydratase II: FP2_11900.
(4) 3-Dehydroshikimate => Shikimate. Reaction R02413. No gene is listed for this step.
(5) Shikimate => Shikimate 3-phosphate. Reaction R02412. No gene is listed for this step.
(6) Shikimate 3-phosphate => 5-O-(1-Carboxyvinyl)-3-phosphoshikimate. Phosphoenolpyruvate + Shikimate 3-phosphate <=> Orthophosphate + 5-O-(1-Carboxyvinyl)-3-phosphoshikimate (R03460, EC 2.5.1.19). Catalysed by 3-phosphoshikimate 1-carboxyvinyltransferase: FP2_11880.
(7) 5-O-(1-Carboxyvinyl)-3-phosphoshikimate => Chorismate. 5-O-(1-Carboxyvinyl)-3-phosphoshikimate <=> Chorismate + Orthophosphate (R01714, EC 4.2.3.5). Catalysed by chorismate synthase: FP2_11920.

[Reaction sequence 11 (genes listed for only part of it)]
(1) D-Fructose 6-phosphate + D-Glyceraldehyde 3-phosphate <=> D-Erythrose 4-phosphate + D-Xylulose 5-phosphate (R01067, EC 2.2.1.1). Catalysed by transketolase: FP2_32120, FP2_32130.
(2) D-Erythrose 4-phosphate + D-Fructose 6-phosphate <=> Sedoheptulose 7-phosphate + D-Glyceraldehyde 3-phosphate. Reaction R08575. No gene is listed for this step.
(3) Sedoheptulose 7-phosphate + D-Glyceraldehyde 3-phosphate <=> D-Ribose 5-phosphate + D-Xylulose 5-phosphate (R01641, EC 2.2.1.1). Catalysed by transketolase: FP2_32120, FP2_32130.
(4) D-Xylulose 5-phosphate <=> D-Ribulose 5-phosphate. D-Ribulose 5-phosphate <=> D-Xylulose 5-phosphate (R01529, EC 5.1.3.1). Catalysed by ribulose-phosphate 3-epimerase: FP2_12530.
(5) D-Ribulose 5-phosphate <=> D-Ribose 5-phosphate. D-Ribose 5-phosphate <=> D-Ribulose 5-phosphate (R01056, EC 5.3.1.6). Catalysed by ribose 5-phosphate isomerase B: FP2_25820.

[Reaction sequence 12]
(1) Chorismate <=> Prephenate (R01715, EC 5.4.99.5). Catalysed by chorismate mutase / prephenate dehydratase: FP2_11940.
(2) Prephenate => 3-(4-Hydroxyphenyl)pyruvate. Prephenate + NAD+ <=> 3-(4-Hydroxyphenyl)pyruvate + CO2 + NADH + H+ (R01728, EC 1.3.1.12). Catalysed by prephenate dehydrogenase: FP2_11870.
(3) 3-(4-Hydroxyphenyl)pyruvate => L-Tyrosine. L-Tyrosine + 2-Oxoglutarate <=> 3-(4-Hydroxyphenyl)pyruvate + L-Glutamate (R00734, EC 2.6.1.1). Catalysed by aspartate aminotransferase: FP2_11280.

[Reaction sequence 13 (genes listed for only part of it)]
(1) Pyruvate => (R)-2-Methylmalate. Reaction R07399. No gene is listed for this step.
(2) (R)-2-Methylmalate => 2-Methylmaleate. (R)-2-Methylmalate <=> 2-Methylmaleate + H2O (R03896, EC 4.2.1.35). Catalysed by 3-isopropylmalate/(R)-2-methylmalate dehydratase large subunit: FP2_26170; 3-isopropylmalate/(R)-2-methylmalate dehydratase small subunit: FP2_26180.
(3) 2-Methylmaleate => D-erythro-3-Methylmalate. 2-Methylmaleate + H2O <=> D-erythro-3-Methylmalate (R03898, EC 4.2.1.35). Catalysed by 3-isopropylmalate/(R)-2-methylmalate dehydratase large subunit: FP2_26170; 3-isopropylmalate/(R)-2-methylmalate dehydratase small subunit: FP2_26180.
(4) D-erythro-3-Methylmalate => 2-Oxobutanoate. 2-Oxobutanoate + CO2 + NADH + H+ <=> D-erythro-3-Methylmalate + NAD+ (R00994, EC 1.1.1.85). Catalysed by 3-isopropylmalate dehydrogenase: FP2_26190.

[Reaction sequence 14 (genes listed for only part of it)]
(1) L-Methionine => S-Adenosyl-L-methionine. Orthophosphate + Diphosphate + S-Adenosyl-L-methionine <=> ATP + L-Methionine + H2O (R00177, EC 2.5.1.6). Catalysed by S-adenosylmethionine synthetase: FP2_30640.
(2) S-Adenosyl-L-methionine => S-Adenosyl-L-homocysteine. Reaction R10404. No gene is listed for this step.
(3) S-Adenosyl-L-homocysteine => S-Ribosyl-L-homocysteine. S-Adenosyl-L-homocysteine + H2O <=> S-Ribosyl-L-homocysteine + Adenine (R00194, EC 3.2.2.9). Catalysed by adenosylhomocysteine nucleosidase: FP2_13450.
(4) S-Ribosyl-L-homocysteine => L-Homocysteine. S-Ribosyl-L-homocysteine <=> (S)-4,5-Dihydroxypentane-2,3-dione + L-Homocysteine (R01291, EC 4.4.1.21). Catalysed by S-ribosylhomocysteine lyase: FP2_09750.
(5) L-Homocysteine => L-Cystathionine. Reaction R10305. No gene is listed for this step.
(6) L-Cystathionine => L-Cysteine. Reaction R01001. No gene is listed for this step.

[Reaction sequence 15 (genes listed for only part of it)]
(1) 3-Phospho-D-glycerate <=> 3-Phosphonooxypyruvate. 3-Phospho-D-glycerate + NAD+ <=> 3-Phosphonooxypyruvate + NADH + H+ (R01513, EC 1.1.1.95). Catalysed by D-3-phosphoglycerate dehydrogenase / 2-oxoglutarate reductase: FP2_25010.
(2) 3-Phosphonooxypyruvate <=> O-Phospho-L-serine. O-Phospho-L-serine + 2-Oxoglutarate <=> 3-Phosphonooxypyruvate + L-Glutamate (R04173, EC 2.6.1.52). Catalysed by phosphoserine aminotransferase: FP2_25000.
(3) O-Phospho-L-serine => L-Serine. Reaction R00582. No gene is listed for this step.

[Reaction sequence 16 (genes listed for only part of it)]
(1) D-Ribulose 5-phosphate + Formaldehyde <=> D-arabino-Hex-3-ulose 6-phosphate. Reaction R05338. No gene is listed for this step.
(2) D-arabino-Hex-3-ulose 6-phosphate <=> D-Fructose 6-phosphate. Reaction R05339. No gene is listed for this step.
(3) D-Fructose 6-phosphate <=> D-Fructose 1,6-bisphosphate. ATP + D-Fructose 6-phosphate <=> ADP + D-Fructose 1,6-bisphosphate (R00756, EC 2.7.1.11). Catalysed by 6-phosphofructokinase 1: FP2_07600; ATP-dependent phosphofructokinase / diphosphate-dependent phosphofructokinase: FP2_05410, FP2_05420, FP2_26310.
(4) D-Fructose 1,6-bisphosphate <=> D-Glyceraldehyde 3-phosphate. D-Fructose 1,6-bisphosphate <=> Glycerone phosphate + D-Glyceraldehyde 3-phosphate (R01068, EC 4.1.2.13). Catalysed by fructose-bisphosphate aldolase, class II: FP2_25510.

[Further reactions]
- N-Succinyl-2-L-amino-6-oxoheptanedioate => N-Succinyl-LL-2,6-diaminoheptanedioate. N-Succinyl-LL-2,6-diaminoheptanedioate + 2-Oxoglutarate <=> N-Succinyl-2-L-amino-6-oxoheptanedioate + L-Glutamate (R04475, EC 2.6.1.17). Catalysed by acetylornithine/N-succinyldiaminopimelate aminotransferase: FP2_28160.
- L-Threonine => 2-Oxobutanoate. L-Threonine <=> 2-Oxobutanoate + Ammonia (R00996, EC 4.3.1.19). Catalysed by threonine dehydratase: FP2_26200.
- Prephenate => Phenylpyruvate. Prephenate <=> Phenylpyruvate + H2O + CO2 (R01373, EC 4.2.1.51). Catalysed by chorismate mutase / prephenate dehydratase: FP2_11940.
- Phenylpyruvate => L-Phenylalanine. L-Phenylalanine + 2-Oxoglutarate <=> Phenylpyruvate + L-Glutamate (R00694, EC 2.6.1.1). Catalysed by aspartate aminotransferase: FP2_11280.
- L-Arogenate => L-Phenylalanine. L-Arogenate <=> L-Phenylalanine + H2O + CO2 (R00691, EC 4.2.1.51). Catalysed by chorismate mutase / prephenate dehydratase: FP2_11940.
- D-Ribose 5-phosphate => 5-Phospho-alpha-D-ribose 1-diphosphate. ATP + D-Ribose 5-phosphate <=> AMP + 5-Phospho-alpha-D-ribose 1-diphosphate (R01049, EC 2.7.6.1). Catalysed by ribose-phosphate pyrophosphokinase: FP2_30650.
- 1-(5-Phospho-D-ribosyl)-ATP => Phosphoribosyl-AMP. 1-(5-Phospho-D-ribosyl)-ATP + H2O <=> Phosphoribosyl-AMP + Diphosphate (R04035, EC 3.6.1.31). Catalysed by phosphoribosyl-AMP cyclohydrolase / phosphoribosyl-ATP pyrophosphohydrolase: FP2_32060.
- Phosphoribosyl-AMP => 5-(5-Phospho-D-ribosylaminoformimino)-1-(5-phosphoribosyl)-imidazole-4-carboxamide. Phosphoribosyl-AMP + H2O <=> 5-(5-Phospho-D-ribosylaminoformimino)-1-(5-phosphoribosyl)-imidazole-4-carboxamide (R04037, EC 3.5.4.19). Catalysed by phosphoribosyl-AMP cyclohydrolase / phosphoribosyl-ATP pyrophosphohydrolase: FP2_32060.
- L-Histidinol phosphate => L-Histidinol. L-Histidinol phosphate + H2O <=> L-Histidinol + Orthophosphate (R03013, EC 3.1.3.15). Catalysed by histidinol-phosphatase (PHP family): FP2_18610, FP2_32050.
- 3-Methyl-2-oxobutanoic acid => alpha-Isopropylmalate. alpha-Isopropylmalate + CoA <=> Acetyl-CoA + 3-Methyl-2-oxobutanoic acid + H2O (R01213, EC 2.3.3.13). Catalysed by 2-isopropylmalate synthase: FP2_26160.
- alpha-Isopropylmalate => (2R,3S)-3-Isopropylmalate. (2R,3S)-3-Isopropylmalate <=> alpha-Isopropylmalate (R10170, EC 4.2.1.33). Catalysed by 3-isopropylmalate/(R)-2-methylmalate dehydratase large subunit: FP2_26170; 3-isopropylmalate/(R)-2-methylmalate dehydratase small subunit: FP2_26180.
- (2R,3S)-3-Isopropylmalate => 4-Methyl-2-oxopentanoate. (2R,3S)-3-Isopropylmalate + NAD+ <=> 4-Methyl-2-oxopentanoate + CO2 + NADH + H+ (R10052, EC 1.1.1.85). Catalysed by 3-isopropylmalate dehydrogenase: FP2_26190.
- L-Aspartate <=> Oxaloacetate. L-Aspartate + 2-Oxoglutarate <=> Oxaloacetate + L-Glutamate (R00355, EC 2.6.1.1). Catalysed by aspartate aminotransferase: FP2_11280.
- L-Aspartate => L-Asparagine. ATP + L-Aspartate + Ammonia <=> AMP + Diphosphate + L-Asparagine (R00483, EC 6.3.1.1). Catalysed by aspartate--ammonia ligase: FP2_15110.
- L-Aspartate => L-Asparagine. ATP + L-Aspartate + L-Glutamine + H2O <=> AMP + Diphosphate + L-Asparagine + L-Glutamate (R00578, EC 6.3.5.4). Catalysed by asparagine synthase (glutamine-hydrolysing): FP2_30810.
- L-Glutamate => L-Glutamine. ATP + L-Glutamate + Ammonia <=> ADP + Orthophosphate + L-Glutamine (R00253, EC 6.3.1.2). Catalysed by glutamine synthetase: FP2_01720, FP2_01730.
- L-Glutamine => L-Glutamate. 2 L-Glutamate + NADP+ <=> L-Glutamine + 2-Oxoglutarate + NADPH + H+ (R00114, EC 1.4.1.13). Catalysed by glutamate synthase (NADPH) large chain: FP2_19280; glutamate synthase (NADPH) small chain: FP2_14600, FP2_19270, FP2_21000.
- L-Threonine <=> Glycine. L-Threonine <=> Glycine + Acetaldehyde (R00751, EC 4.1.2.48). Catalysed by threonine aldolase: FP2_25470.
- L-Serine => Pyruvate. L-Serine <=> Pyruvate + Ammonia (R00220, EC 4.3.1.17, 4.3.1.19). Catalysed by L-serine dehydratase: FP2_19790, FP2_25670, FP2_25680; threonine dehydratase: FP2_26200.
- (S)-1-Pyrroline-5-carboxylate => L-Proline. L-Proline + NAD+ <=> (S)-1-Pyrroline-5-carboxylate + NADH + H+ (R01248, EC 1.5.1.2). Catalysed by pyrroline-5-carboxylate reductase: FP2_20660.
- O-Phospho-L-serine => L-Cysteine. O-Phospho-L-serine + Hydrogen sulfide <=> L-Cysteine + Orthophosphate (R07274, EC 2.5.1.47). Catalysed by cysteine synthase: FP2_22970.
- L-Leucine <=> 4-Methyl-2-oxopentanoate. L-Leucine + 2-Oxoglutarate <=> 4-Methyl-2-oxopentanoate + L-Glutamate (R01090, EC 2.6.1.42). Catalysed by branched-chain amino acid aminotransferase: FP2_28020.

The pathway described above: Biosynthesis of amino acids - Faecalibacterium prausnitzii L2-6
KEGG pathway fpr01230
Class: Pathway map

This map presents a modular architecture of the biosynthesis pathways of twenty amino acids, which may be viewed as consisting of the core part and its extensions. The core part is the KEGG module for conversion of three-carbon compounds from glyceraldehyde-3P to pyruvate, together with the pathways around serine and glycine. This KEGG module is the most conserved one in the KEGG MODULE database and is found in almost all the completely sequenced genomes. The extensions are the pathways containing the reaction modules RM001, RM033, RM032, and RM002 for biosynthesis of branched-chain amino acids (left) and basic amino acids (bottom), and the pathways for biosynthesis of histidine and aromatic amino acids (top right). It is interesting to note that the so-called essential amino acids that cannot be synthesized in human and other organisms generally appear in these extensions. Furthermore, the bottom extension of basic amino acids appears to be most divergent containing multiple pathways for lysine biosynthesis and multiple gene sets for arginine biosynthesis.

[Modules complete in this genome]
- Lysine biosynthesis, DAP aminotransferase pathway, aspartate => lysine (M00527)
- Valine/isoleucine biosynthesis, pyruvate => valine / 2-oxobutanoate => isoleucine (M00019)
- Cysteine biosynthesis, serine => cysteine (M00021)
- Ornithine biosynthesis, glutamate => ornithine (M00028)
- Glycolysis, core module involving three-carbon compounds (M00002)
- PRPP biosynthesis, ribose-5P => PRPP (M00005)
- Proline biosynthesis, glutamate => proline (M00015)
- Threonine biosynthesis, aspartate => homoserine => threonine (M00018)
- Isoleucine biosynthesis, threonine => 2-oxobutanoate => isoleucine (M00570)
- Leucine biosynthesis, 2-oxoisovalerate => 2-oxoisocaproate (M00432)
- Arginine biosynthesis, ornithine => arginine (M00844)
